Butanoate metabolism in Hafnia paralvei (metagenomic species pangenome msp_1331)
Subsystem of Gut microbiome atlas model msp_1331, a genome-scale metabolic model of Hafnia paralvei (metagenomic species pangenome msp_1331). It holds 6 reactions.
The model file names no subsystems; reactions are grouped by the subsystem or pathway that their identifiers have in BiGG, VMH, KEGG or MetaCyc, so a group may be only a fragment of its pathway.

1. 4-Hydroxybutanoate:NAD+ oxidoreductase (rxn01201), EC 1.1.1.61
   NADH + H+ + 4-Oxobutanoate => NAD + 4-Hydroxybutanoate  (cytosol)

2. acetyl-CoA: 4-hydroxybutanoate CoA transferase (rxn03641), EC 2.8.3.-
   Acetyl-CoA + 4-Hydroxybutanoate <=> Acetate + 4-Hydroxybutyryl-CoA  (cytosol)

3. 4-hydroxybutyryl-CoA dehydratase (rxn03642), EC 4.2.1.120
   4-Hydroxybutyryl-CoA <=> H2O + 3-Butenoyl-CoA  (cytosol)

4. Vinylacetyl-CoA delta3-delta2-isomerase (rxn02171), EC 5.3.3.3
   3-Butenoyl-CoA <=> Crotonyl-CoA  (cytosol)

5. (S,S)-Butane-2,3-diol:NAD+ oxidoreductase (rxn01686), EC 1.1.1.76
   NADH + H+ + ACTN => NAD + (S,S)-2,3-Butanediol  (cytosol)

6. 3-Butyn-1-al:NAD+ oxidoreductase (rxn03468), EC 1.2.1.3
   H2O + NAD + 3-Butyn-1-al => NADH + 2 H+ + 3-Butynoate  (cytosol)